EMBL GEMs Pseudoramibacter alactolyticus ATCC 23263: Lipids
Organism: Pseudoramibacter alactolyticus ATCC 23263
5 reactions and 3 genes.
The model file names no subsystems; reactions are grouped by the subsystem or pathway that their identifiers have in BiGG, VMH, KEGG or MetaCyc, so a group may be only a fragment of its pathway.

reaction | equation | compartment | EC | gene rule | PMID
ACACT5r_1: Acetyl CoA C acyltransferase  decanoyl CoA | Acetyl-CoA + Decanoyl CoA <=> 3-Oxododecanoyl-CoA + Coenzyme A | cytosol | 2.3.1.16 | - | -
ACACT6r_1: Acetyl CoA C acyltransferase  dodecanoyl CoA | Acetyl-CoA + Dodecanoyl CoA n C120CoA <=> 3-Oxotetradecanoyl-CoA + Coenzyme A | cytosol | - | - | -
ACOAD4_1: Acyl CoA dehydrogenase  decanoyl CoA | Nicotinamide adenine dinucleotide + Decanoyl CoA <=> Trans-Dec-2-enoyl-CoA + H+ + Nicotinamide adenine dinucleotide - reduced | cytosol | 1.1.1, 1.3.99.3 | HMPREF0721_RS11555 [WP_006599313_1] | -
ACOAD5_1: Acyl CoA dehydrogenase  dodecanoyl CoA | Nicotinamide adenine dinucleotide + Dodecanoyl CoA n C120CoA <=> H+ + Nicotinamide adenine dinucleotide - reduced + Trans Dodec 2 enoyl CoA | cytosol | - | HMPREF0721_RS11555 [WP_006599313_1] | -
KAS2: B-ketoacyl synthetase (n-C14:0) | Acetyl-CoA + 17 H+ + 6 Malonyl-CoA + 12 Nicotinamide adenine dinucleotide phosphate - reduced => 6 CO2 + 7 Coenzyme A + 5 H2O + 12 Nicotinamide adenine dinucleotide phosphate + Tetradecanoate (n-C14:0) | cytosol | 2.3.1.41 | fabF [WP_006599100_1] and HMPREF0721_RS08800 [WP_006599361_1] | -

Genes: HMPREF0721_RS11555, fabF, HMPREF0721_RS08800